Rpom_0 (C-CoMP-STC/rpom-fba): superpathway of fatty acid biosynthesis initiation (E. coli)
Organism: an organism or community that the file does not name
3 reactions and 9 genes.
The model file names no subsystems; reactions are grouped by the subsystem or pathway that their identifiers have in BiGG, VMH, KEGG or MetaCyc, so a group may be only a fragment of its pathway.

reaction | equation | compartment | EC | gene rule | PMID
RXN0-5055 | acetyl-CoA + a [carboxyl-carrier protein dimer]-N6-carboxybiotinyl-L-lysine => malonyl-CoA + a [biotin carboxyl-carrier-protein dimer]-N6-biotinyl-L-lysine | cytosol | 2.1.3.- | x(589) or x(756) or x(755) or x(759) | -
MALONYL-COA-ACP-TRANSACYL-RXN: malonyl-ACP:[acyl-carrier-protein] transferase | a soluble [acyl-carrier protein] + malonyl-CoA => coenzyme A + a malonyl-[acp] | cytosol | 2.3.1.39, 2.3.1.85, 2.3.1.86 | x(1181) or x(375) or x(1184) | -
2.3.1.180-RXN: beta-ketoacyl-ACP synthase (2) | acetyl-CoA + a malonyl-[acp] + H+ => an acetoacetyl-[acp] + CO2 + coenzyme A | cytosol | 2.3.1.180 | x(1196) | -